AGORA2 Streptococcus agalactiae GB00919: Pentose phosphate pathway
Organism: Streptococcus agalactiae GB00919
17 reactions and 32 genes.

1. Deoxyribokinase (DRBK), EC 2.7.1.15
   ATP + 2-deoxy-D-ribose → 2-deoxy-D-ribose 5-phosphate(2-) + ADP + proton  (cytosol)
   Genes: SAG0358_RS0105660 or WP_000065857.1

2. 2-Deoxy-D-ribose-5-phosphate acetaldehyde-lyase (DRPAr), EC 4.1.2.4
   2-deoxy-D-ribose 5-phosphate(2-) ⇌ Acetaldehyde + Glyceraldehyde 3-phosphate  (cytosol)
   Genes: SAG0358_RS0107105

3. 2-dehydro-3-deoxy-D-gluconate-6-phosphate (EDA_R), EC 4.1.2.14
   2-Dehydro-3-deoxy-D-gluconate 6-phosphate ⇌ Glyceraldehyde 3-phosphate + Pyruvate  (cytosol)
   Genes: 1154949.3.98_1.peg

4. Transaldolase (TALA), EC 2.2.1.2
   Glyceraldehyde 3-phosphate + Sedoheptulose 7-phosphate ⇌ D-Erythrose 4-phosphate + D-Fructose 6-phosphate  (cytosol)
   Genes: 1154949.3.872_41.peg or 1154949.3.948_41.peg

5. Sedoheptulose 1,7-bisphosphate D-glyceraldehyde-3-phosphate-lyase (FBA3), EC 4.1.2.13
   Sedoheptulose 1,7-bisphosphate ⇌ Dihydroxyacetone phosphate + D-Erythrose 4-phosphate  (cytosol)
   Genes: SAG0358_RS0105620

6. Transketolase (TKT2), EC 2.2.1.1
   D-Erythrose 4-phosphate + D-xylulose 5-phosphate(2-) ⇌ D-Fructose 6-phosphate + Glyceraldehyde 3-phosphate  (cytosol)
   Genes: 1154949.3.2122_42.peg or 1154949.3.529_43.peg or 1154949.3.530_44.peg or 1154949.3.949_42.peg

7. Transketolase (TKT1), EC 2.2.1.1
   alpha-D-Ribose 5-phosphate + D-xylulose 5-phosphate(2-) ⇌ Glyceraldehyde 3-phosphate + Sedoheptulose 7-phosphate  (cytosol)
   Genes: 1154949.3.2122_42.peg or 1154949.3.529_43.peg or 1154949.3.530_44.peg or 1154949.3.949_42.peg

8. ATPSedoheptulose 7-phosphate 1-phosphotransferase (PFK_3), EC 2.7.1.11
   ATP + Sedoheptulose 7-phosphate → ADP + proton + Sedoheptulose 1,7-bisphosphate  (cytosol)
   Genes: SAG0358_RS0105015 or SAG0358_RS0104400

9. 2-Deoxy-D-Ribose 1-Phosphate 1, 5-Phosphomutase Ec:5.4.2.7 (r0570)
   2-Deoxy-D-ribose 1-phosphate ⇌ 2-deoxy-D-ribose 5-phosphate(2-)  (cytosol)
   Genes: WP_000077178.1 or WP_000530459.1 or SAG0358_RS0108995 or SAG0358_RS0101270 or SAG0358_RS0107100 or WP_000077209.1

10. ATP:Sedoheptulose 1-Phosphotransferase (HMR_9800), EC 2.7.1.3
   Sedoheptulose + ATP ⇌ Sedoheptulose 1-phosphate + ADP + proton  (cytosol)
   Genes: SAG0358_RS0104970

11. Phosphopentomutase (PPM), EC 5.4.2.-, 5.4.2.2, 5.4.2.7
   alpha-D-Ribose 1-phosphate ⇌ alpha-D-Ribose 5-phosphate  (cytosol)
   Genes: WP_000530459.1 or WP_000077178.1 or SAG0358_RS0108995 or SAG0358_RS0101270 or WP_000077209.1 or SAG0358_RS0107100

12. Phosphoribosylpyrophosphate Synthetase (PRPPS), EC 2.7.6.1
   ATP + alpha-D-Ribose 5-phosphate ⇌ AMP + proton + 5-Phospho-alpha-D-ribose 1-diphosphate  (cytosol)
   Genes: SAG0358_RS0111570 or SAG0358_RS0110170

13. Ribokinase (RBK), EC 2.7.1.15
   ATP + D-ribose → ADP + proton + alpha-D-Ribose 5-phosphate  (cytosol)
   Genes: WP_000065857.1 or SAG0358_RS0105660

14. D-Ribulokinase (RBK_D), EC 2.7.1.47
   ATP + D-ribulose → ADP + proton + D-ribulose 5-phosphate(2-)  (cytosol)
   Genes: SAG0358_RS0105375 or WP_000280417.1

15. Ribulose 5-Phosphate 3-Epimerase (RPE), EC 5.1.3.1
   D-ribulose 5-phosphate(2-) ⇌ D-xylulose 5-phosphate(2-)  (cytosol)
   Genes: (WP_000106178.1 or SAG0358_RS0104865 or SAG0358_RS0104645) or (SAG0358_RS0102365 or WP_000139158.1)

16. D-Xylulose 5-phosphate D-glyceraldehyde-3-phosphate-lyase (XU5PG3PL), EC 4.1.2.22
   hydrogenphosphate + D-xylulose 5-phosphate(2-) → Acetyl phosphate + Glyceraldehyde 3-phosphate + Water  (cytosol)
   Genes: SAG0358_RS0104535 or WP_001288405.1

17. Xylulokinase (XYLK), EC 2.7.1.17
   ATP + D-xylulose → ADP + proton + D-xylulose 5-phosphate(2-)  (cytosol)
   Genes: SAG0358_RS0104515

Genes: SAG0358_RS0105660, WP_000065857.1, SAG0358_RS0107105, 1154949.3.98_1.peg, SAG0358_RS0105620, SAG0358_RS0104970, SAG0358_RS0105015, SAG0358_RS0104400, WP_000530459.1, WP_000077178.1, SAG0358_RS0108995, SAG0358_RS0101270, WP_000077209.1, SAG0358_RS0107100, SAG0358_RS0111570, SAG0358_RS0110170, SAG0358_RS0105375, WP_000280417.1, WP_000106178.1, SAG0358_RS0104865, SAG0358_RS0104645, SAG0358_RS0102365, WP_000139158.1, 1154949.3.872_41.peg, 1154949.3.948_41.peg, 1154949.3.2122_42.peg, 1154949.3.529_43.peg, 1154949.3.530_44.peg, 1154949.3.949_42.peg, SAG0358_RS0104535, WP_001288405.1, SAG0358_RS0104515